Path2Models BMID000000140671: Biosynthesis of unsaturated fatty acids
Organism: Clostridium botulinum (strain Okra / Type B1)
5 reactions and 5 genes.
The model assigns no subsystems; reactions are grouped by the KEGG pathway of their KEGG reaction, so a group may be only a fragment of its pathway. Arrows are two-way because the pipeline did not curate directions.

1. R07764, EC 4.2.1.134
   H2O + (2E)-Octadecenoyl-[acp] <-> 3-Hydroxyoctadecanoyl-[acp]  (intracellular)
   Genes: CLD_0889

2. R07763, EC 1.1.1.100
   H(+) + 3-Oxostearoyl-[acp] + NADPH <-> 3-Hydroxyoctadecanoyl-[acp] + NADP(+)  (intracellular)
   Genes: CLD_0246 or CLD_0886

3. R07759, EC 1.1.1.-, 1.1.1.211, 1.1.1.330
   H(+) + 3-oxooctadecanoyl-CoA(4-) + NADPH <-> 3-hydroxyoctadecanoyl-CoA(4-) + NADP(+)  (intracellular)
   Genes: CLD_0246 or CLD_0886

4. R07762, EC 2.3.1.179, 2.3.1.199, 2.3.1.41
   CO(2) + 3-Oxostearoyl-[acp] + holo-[acyl-carrier protein] <-> carboxyacetyl-[acyl-carrier protein] + palmitoyl-[acyl-carrier protein]  (intracellular)
   Genes: CLD_0887

5. R07765, EC 1.3.1.93
   H(+) + NADH(2-) + (2E)-Octadecenoyl-[acp] <-> Octadecanoyl-[acyl-carrier protein] + NAD(+)  (intracellular)
   Genes: CLD_0884

Genes: CLD_0889, CLD_0887, CLD_0246, CLD_0886, CLD_0884